Tetracycline biosynthesis in Streptococcus pneumoniae serotype 14 (strain INV200)
Subsystem of Path2Models BMID000000142308, a genome-scale metabolic model of Streptococcus pneumoniae serotype 14 (strain INV200). It holds 1 reaction and 4 genes.
The model assigns no subsystems; reactions are grouped by the KEGG pathway of their KEGG reaction, so a group may be only a fragment of its pathway. Arrows are two-way because the pipeline did not curate directions.

1. Acetyl-CoA:carbon-dioxide ligase (ADP-forming), EC 6.4.1.2
   H(+) + malonyl-CoA(5-) + ADP + phosphate ⇌ acetyl-CoA(4-) + ATP + bicarbonate  (intracellular)
   Genes: SPNINV200_03840 or SPNINV200_03860 or SPNINV200_03870 or SPNINV200_03880